One subsystem of AGORA2 Staphylococcus aureus M0943, a genome-scale metabolic model of Staphylococcus aureus M0943, version 2.01: 67 reactions and 30 genes.

- 2,3-cyclic UMP(1-) + H2O → 3-UMP(2-) + H+ in the cytosol. 2,3-Cyclic UMP 3-nucleotidohydrolase (EC 3.1.4.16), encoded by U3Q_RS08530 or U3Q_RS04500.
- 2,3-Cyclic CMP + H2O → 3-cmp + H+ in the cytosol. 2,3-Cyclic CMP 3-nucleotidohydrolase (EC 3.1.4.16), encoded by U3Q_RS04500 or U3Q_RS08530.
- 2,3-Cyclic AMP + H2O → 3-AMP(2-) + H+ in the cytosol. 2,3-Cyclic AMP 3-nucleotidohydrolase (EC 3.1.4.16), encoded by U3Q_RS08530 or U3Q_RS04500.
- 2,3-Cyclic GMP + H2O → 3-GMP + H+ in the cytosol. 2,3-Cyclic GMP 3-nucleotidohydrolase (EC 3.1.4.16), encoded by U3Q_RS04500 or U3Q_RS08530.
- AMP + ATP ⇌ 2 ADP in the cytosol. Adenylate Kinase (EC 2.7.4.3), encoded by 1158702.3.2136_17.peg.
- AMP + triphosphate(5-) ⇌ ADP + Diphosphate in the cytosol. adenylate kinase (Inorganic triphosphate) (EC 2.7.4.3), encoded by U3Q_RS14815.
- AMP + GTP ⇌ ADP + GDP in the cytosol. Adentylate Kinase (GTP) (EC 2.7.4.10, 2.7.4.4), encoded by 1158702.3.2136_17.peg.
- ATP → 3,5-cyclic AMP(1-) + Diphosphate in the cytosol. Adenylate Cyclase (EC 4.6.1.1), encoded by U3Q_RS08430 or U3Q_RS08430.
- ADPribose + H2O → AMP + 2 H+ + alpha-D-Ribose 5-phosphate in the cytosol. ADPribose Diphosphatase (EC 3.6.1.13), encoded by U3Q_RS10870.
- H2O + adenosine 3,5-bismonophosphate(4-) → AMP + phosphate in the cytosol. 3, 5-Bisphosphate Nucleotidase (EC 3.1.3.7, 3.1.3.97), no gene assigned.
- ATP + Cytidine → ADP + CMP + H+ in the cytosol. ATPcytidine 5-Phosphotransferase (EC 2.7.1.213, 2.7.1.48), encoded by U3Q_RS11420.
- Cytidine + GTP → CMP + GDP + H+ in the cytosol. cytidine kinase (GTP) (EC 2.7.1.213, 2.7.1.48), encoded by U3Q_RS11420.
- ATP + CMP ⇌ ADP + CDP in the cytosol. Cytidylate Kinase (CMP) (EC 2.7.4.14, 2.7.4.25), encoded by U3Q_RS10760.
- AMP + CTP ⇌ ADP + CDP in the cytosol. adenylate kinase (CTP), encoded by 1158702.3.2136_17.peg.
- ATP + CDP ⇌ ADP + CTP in the cytosol. Nucleoside-Diphosphate Kinase (ATP:CDP) (EC 2.7.4.6), encoded by U3Q_RS10720.
- CTP + Reduced thioredoxin → dCTP + H2O + Oxidized thioredoxin in the cytosol. ribonucleoside-triphosphate reductase (CTP) (EC 1.17.4.2), encoded by U3Q_RS16720.
- AMP + dCTP ⇌ ADP + dCDP in the cytosol. adenylate kinase (dCTP), encoded by 1158702.3.2136_17.peg.
- ATP + dCMP ⇌ ADP + dCDP in the cytosol. Cytidylate Kinase (dCMP) (EC 2.7.4.13, 2.7.4.14, 2.7.4.25), encoded by U3Q_RS10760.
- ATP + dCDP ⇌ ADP + dCTP in the cytosol. Nucleoside-Diphosphate Kinase (ATP:dCDP) (EC 2.7.4.6), encoded by U3Q_RS10720.
- CDP + Reduced thioredoxin → dCDP + H2O + Oxidized thioredoxin in the cytosol. Ribonucleoside-Diphosphate Reductase (CDP) (EC 1.17.4.1), encoded by U3Q_RS07330 and U3Q_RS07335 and U3Q_RS07325.
- ATP + Deoxyuridine → ADP + dUMP + H+ in the cytosol. Deoxyuridine Kinase (ATP:Deoxyuridine) (EC 2.7.1.145, 2.7.1.21), encoded by U3Q_RS14280.
- dUMP + 5,10-Methylenetetrahydrofolate → 7,8-Dihydrofolate + dTMP in the cytosol. Thymidylate Synthase (EC 2.1.1.45), encoded by 1158702.3.1295_20.peg.
- ATP + dTMP → ADP + dTDP in the cytosol. DTMP Kinase (EC 2.7.4.12, 2.7.4.13, 2.7.4.9), encoded by U3Q_RS06040.
- AMP + dTTP ⇌ ADP + dTDP in the cytosol. adenylate kinase (dTTP), encoded by 1158702.3.2136_17.peg.
- ATP + dTDP ⇌ ADP + dTTP in the cytosol. Nucleoside-Diphosphate Kinase (ATP:dTDP) (EC 2.7.4.6), encoded by U3Q_RS10720.
- Deoxyuridine + phosphate ⇌ 2-Deoxy-D-ribose 1-phosphate + uracil in the cytosol. Deoxyuridine Phosphorylase (EC 2.4.2.1, 2.4.2.2, 2.4.2.3, 2.4.2.4), encoded by (U3Q_RS04455 or U3Q_RS14375) or U3Q_RS14365.
- H2O + Inosine → Hypoxanthine + D-ribose in the cytosol. Inosine hydrolase (EC 3.2.2.8), encoded by U3Q_RS04975.
- ATP + GDP ⇌ ADP + GTP in the cytosol. Nucleoside-Diphosphate Kinase (ATP:GDP) (EC 2.7.4.6), encoded by U3Q_RS10720.
- ATP + UDP ⇌ ADP + UTP in the cytosol. Nucleoside-Diphosphate Kinase (ATP:UDP) (EC 2.7.4.6), encoded by 1158702.3.1336_16.peg.
- ATP + Ammonium + UTP → ADP + CTP + 2 H+ + phosphate in the cytosol. CTP Synthase (NH3) (EC 6.3.4.2), encoded by U3Q_RS14320.
- Cytidine + UTP → CMP + H+ + UDP in the cytosol. UTPcytidine 5-phosphotransferase (EC 2.7.1.48), encoded by U3Q_RS11420.
- Reduced thioredoxin + UTP → dUTP + H2O + Oxidized thioredoxin in the cytosol. ribonucleoside-triphosphate reductase (UTP) (EC 1.17.4.2), encoded by U3Q_RS16720.
- AMP + dUTP ⇌ ADP + dUDP in the cytosol. adenylate kinase (dUTP), encoded by 1158702.3.2136_17.peg.
- ATP + dUDP ⇌ ADP + dUTP in the cytosol. Nucleoside-Diphosphate Kinase (ATP:dUDP) (EC 2.7.4.6), encoded by U3Q_RS10720.
- AMP + UTP ⇌ ADP + UDP in the cytosol. Uridine triphosphate:AMP phosphotransferase (EC 2.7.4.10), encoded by 1158702.3.2136_17.peg.
- AMP + H2O → Adenosine + phosphate in the cytosol. 5-Nucleotidase (AMP) (EC 3.1.3.5), encoded by U3Q_RS17320.
- Adenosine + phosphate ⇌ Adenine + alpha-D-Ribose 1-phosphate in the cytosol. Purine-Nucleoside Phosphorylase (Adenosine) (EC 2.4.2.1), encoded by U3Q_RS04455 or U3Q_RS14375.
- phosphate + xanthosine ⇌ alpha-D-Ribose 1-phosphate + Xanthine in the cytosol. Purine-Nucleoside Phosphorylase (Xanthosine) (EC 2.4.2.-, 2.4.2.1), encoded by U3Q_RS14375 or U3Q_RS04455.
- ADP + Reduced thioredoxin → dADP + H2O + Oxidized thioredoxin in the cytosol. Ribonucleoside-Diphosphate Reductase (ADP) (EC 1.17.4.1), encoded by U3Q_RS07330 and U3Q_RS07335 and U3Q_RS07325.
- AMP + dATP ⇌ ADP + dADP in the cytosol. adenylate kinase (dATP), encoded by 1158702.3.2136_17.peg.
- dATP + GMP ⇌ dADP + GDP in the cytosol. guanylate kinase (GMPdATP) (EC 2.7.4.8), encoded by U3Q_RS09445.
- ATP + dADP ⇌ ADP + dATP in the cytosol. Nucleoside-Diphosphate Kinase (ATP:dADP) (EC 2.7.4.6), encoded by U3Q_RS10720.
- ATP + dAMP(2-) ⇌ ADP + dADP in the cytosol. ATP:AMP Phosphotransferase Ec:2.7.4.11, encoded by U3Q_RS14815.
- GDP + Reduced thioredoxin → dGDP + H2O + Oxidized thioredoxin in the cytosol. Ribonucleoside-Diphosphate Reductase (GDP) (EC 1.17.4.1), encoded by U3Q_RS07330 and U3Q_RS07325 and U3Q_RS07335.
- AMP + dGTP ⇌ ADP + dGDP in the cytosol. adenylate kinase (dGTP), encoded by 1158702.3.2136_17.peg.
- ATP + dGMP ⇌ ADP + dGDP in the cytosol. Deoxyguanylate Kinase (dGMP:ATP) (EC 2.7.4.12, 2.7.4.13, 2.7.4.8), encoded by U3Q_RS09445.
- ATP + dGDP ⇌ ADP + dGTP in the cytosol. Nucleoside-Diphosphate Kinase (ATP:dGDP) (EC 2.7.4.6), encoded by U3Q_RS10720.
- Reduced thioredoxin + UDP → dUDP + H2O + Oxidized thioredoxin in the cytosol. Ribonucleoside-Diphosphate Reductase (UDP) (EC 1.17.4.1), encoded by U3Q_RS07330 and U3Q_RS07335 and U3Q_RS07325.
- ATP + Reduced thioredoxin → dATP + H2O + Oxidized thioredoxin in the cytosol. ribonucleoside-triphosphate reductase (ATP) (EC 1.17.4.2), encoded by U3Q_RS16720.
- GTP + Reduced thioredoxin → dGTP + H2O + Oxidized thioredoxin in the cytosol. ribonucleoside-triphosphate reductase (GTP) (EC 1.17.4.2), encoded by U3Q_RS16720.
- ATP + Thymidine → ADP + dTMP + H+ in the cytosol. Thymidine Kinase (ATP:Thymidine) (EC 2.7.1.145, 2.7.1.21), encoded by U3Q_RS14280.
- ATP + UMP → ADP + UDP in the cytosol. uridylate kinase (UMP) (EC 2.7.4.22), no gene assigned.
- L-aspartate + GTP + IMP → N6-(1,2-Dicarboxyethyl)-AMP + GDP + 2 H+ + phosphate in the cytosol. Adenylosuccinate Synthase (EC 6.3.4.4), encoded by 1158702.3.2634.peg.
- Cytidine + ITP(3-) → CMP + H+ + IDP(3-) in the cytosol. ITPcytidine 5-phosphotransferase (EC 2.7.4.14), encoded by U3Q_RS10760.
- ATP + IDP(3-) ⇌ ADP + ITP(3-) in the cytosol. Nucleoside-Diphosphate Kinase (ATP:IDP) (EC 2.7.4.6), encoded by U3Q_RS10720.
- ATP + 2-deoxyadenosine → ADP + dAMP(2-) + H+ in the cytosol. Deoxyadenosine Kinase (EC 2.7.1.145, 2.7.1.74, 2.7.1.76), encoded by (U3Q_RS06470 or U3Q_RS06475) and (U3Q_RS06475 or U3Q_RS06470).
- dAMP(2-) + H2O → 2-deoxyadenosine + phosphate in the cytosol. 5-Nucleotidase (dAMP) (EC 3.1.3.5, 3.1.3.89), encoded by U3Q_RS17320.
- ATP + GMP ⇌ ADP + GDP in the cytosol. Guanylate Kinase (GMP:ATP) (EC 2.7.4.8), encoded by U3Q_RS09445.
- GMP + 2 H+ + NADPH → IMP + NADP+ + Ammonium in the cytosol. GMP Reductase (EC 1.7.1.7), encoded by 1158702.3.1208.peg.
- H2O + IMP + NAD+ → H+ + NADH + Xanthosine 5-phosphate in the cytosol. IMP Dehydrogenase (EC 1.1.1.205), encoded by 1158702.3.337_21.peg.
- ATP + L-glutamine + H2O + Xanthosine 5-phosphate → AMP + L-glutamate + GMP + 2 H+ + Diphosphate in the cytosol. GMP Synthase (EC 6.3.5.2), encoded by 1158702.3.336_17.peg.
- GMP + H2O → Guanosine + phosphate in the cytosol. 5-Nucleotidase (GMP) (EC 3.1.3.5), encoded by U3Q_RS17320.
- Guanosine + H2O → Guanine + D-ribose in the cytosol. Guanosine ribohydrolase (EC 3.2.2.1), encoded by U3Q_RS04975.
- H2O + Xanthosine 5-phosphate → phosphate + xanthosine in the cytosol. 5-Nucleotidase (XMP) (EC 3.1.3.5), encoded by U3Q_RS17320.
- H2O + xanthosine → D-ribose + Xanthine in the cytosol. Xanthosine hydrolase (EC 3.2.2.8), encoded by U3Q_RS04975.
- dGMP + H2O → Deoxyguanosine + phosphate in the cytosol. 5-Nucleotidase (dGMP) (EC 3.1.3.5, 3.1.3.89), encoded by U3Q_RS17320.
- ATP + Deoxyguanosine → ADP + dGMP + H+ in the cytosol. ATP:Deoxyguanosine 5-Phosphotransferase (EC 2.7.1.113), encoded by (U3Q_RS06470 or U3Q_RS06475) and (U3Q_RS06475 or U3Q_RS06470).

Subsystem: Nucleotide interconversion